One subsystem of SRR9220044.asm1 (Gibbons-Lab/2021_microbiome_course_data), a genome-scale metabolic model of an organism or community that the file does not name: 4 reactions and 1 gene.
The model file names no subsystems; reactions are grouped by the subsystem or pathway that their identifiers have in BiGG, VMH, KEGG or MetaCyc, so a group may be only a fragment of its pathway.

1. Hydrolysis of galactomannan
   Galactomannan(n=4 repeat units mannose, alpha-1,4 man) + 3 H2O -> D-Galactose + 3 D-Mannose  (cytosol)
   Genes: k141_143_29

2. Hydrolysis of galactomannan
   Galactomannan(n=6 repeat units mannose, alpha-1,4 man) + 5 H2O -> 2 D-Galactose + 4 D-Mannose  (cytosol)
   Genes: k141_143_29

3. Mannase
   H2O + Mannotriose (beta-1,4) -> D-Mannose + Mannobiose (beta-1,4)  (cytosol)

4. Mannase
   H2O + Mannobiose (beta-1,4) -> 2 D-Mannose  (cytosol)

Subsystem: Mannan Metabolism